unknown_taxon_SEED_model (freiburgermsu/CommScores): Reactions with no subsystem (part 1 of 4)
Organism: an organism or community that the file does not name
390 reactions and 516 genes.

1. FACOAL160(ISO), EC 6.2.1.3
   ATP + CoA + fa6 → PPi + AMP + fa6coa  (cytosol)
   Genes: PAg2_S8_assembly.RAST.CDS.1060 or PAg2_S8_assembly.RAST.CDS.1060_mRNA

2. isohexadecanoyl-glycerol-3-phosphate O-acyltransferase, EC 2.3.1.15
   Glycerol-3-phosphate + fa6coa → CoA + 1-isohexadecanoyl-sn-glycerol 3-phosphate  (cytosol)
   Genes: PAg2_S8_assembly.RAST.CDS.1956 or PAg2_S8_assembly.RAST.CDS.1956_mRNA

3. Acyl carrier protein acetyltransferase
   CoA + Myristoyl-ACP ⇌ Myristoyl-CoA + ACP  (cytosol)
   Genes: PAg2_S8_assembly.RAST.CDS.2705 or PAg2_S8_assembly.RAST.CDS.2705_mRNA or PAg2_S8_assembly.RAST.CDS.358 or PAg2_S8_assembly.RAST.CDS.358_mRNA or PAg2_S8_assembly.RAST.CDS.4450 or PAg2_S8_assembly.RAST.CDS.4450_mRNA

4. myristoyl CoA hydrolase, EC 3.1.2.2
   H2O + Myristoyl-CoA → CoA + H+ + Myristic acid  (cytosol)
   Genes: PAg2_S8_assembly.RAST.CDS.3304 or PAg2_S8_assembly.RAST.CDS.3304_mRNA

5. Lysophospholipase L2 (2-acylglycerophosphoethanolamine, n-C14:0), EC 3.1.1.5
   H2O + 2-Acyl-sn-glycero-3-phosphoethanolamine tetradecanoyl ⇌ H+ + Glycerophosphoethanolamine + Myristic acid  (cytosol)
   Genes: PAg2_S8_assembly.RAST.CDS.3018 or PAg2_S8_assembly.RAST.CDS.3018_mRNA

6. Lysophospholipase L1 (2-acylglycerophosphoethanolamine, n-C16:1) (periplasm), EC 3.1.1.5
   H2O + 1-Acyl-sn-glycero-3-phosphoethanolamine hexadec-9-enoyl ⇌ H+ + Glycerophosphoethanolamine + hexadecenoate  (cytosol)
   Genes: PAg2_S8_assembly.RAST.CDS.3018 or PAg2_S8_assembly.RAST.CDS.3018_mRNA

7. Lysophospholipase L2 (2-acylglycerophosphoethanolamine, n-C12:0), EC 3.1.1.5
   H2O + 2-Acyl-sn-glycero-3-phosphoethanolamine dodecanoyl ⇌ H+ + Glycerophosphoethanolamine + ddca  (cytosol)
   Genes: PAg2_S8_assembly.RAST.CDS.3018 or PAg2_S8_assembly.RAST.CDS.3018_mRNA

8. Lysophospholipase L1 (2-acylglycerophosphoethanolamine, n-C18:1) (periplasm), EC 3.1.1.5
   H2O + L-2-Lysophosphatidylethanolamine ⇌ H+ + Glycerophosphoethanolamine + octadecenoate  (cytosol)
   Genes: PAg2_S8_assembly.RAST.CDS.3018 or PAg2_S8_assembly.RAST.CDS.3018_mRNA

9. Lysophospholipase L2 (2-acylglycerophosphoethanolamine, n-C16:0), EC 3.1.1.5
   H2O + 2-Acyl-sn-glycero-3-phosphoethanolamine (n-C16:0) ⇌ H+ + Palmitate + Glycerophosphoethanolamine  (cytosol)
   Genes: PAg2_S8_assembly.RAST.CDS.3018 or PAg2_S8_assembly.RAST.CDS.3018_mRNA

10. Lysophospholipase L1 (2-acylglycerophosphotidate, n-C16:0) (periplasm), EC 3.1.1.5
   H2O + 1-hexadecanoyl-sn-glycerol 3-phosphate ⇌ 2 H+ + Glycerol-3-phosphate + Palmitate  (cytosol)
   Genes: PAg2_S8_assembly.RAST.CDS.3018 or PAg2_S8_assembly.RAST.CDS.3018_mRNA

11. isopentadecanoyl-CDPdiacylglycerol:sn-glycerol-3-phosphate 3-phosphatidyltransferase, EC 2.7.8.5
   Glycerol-3-phosphate + CDP-1,2-diisopentadecanoylglycerol ⇌ CMP + Diisopentadecanoylphosphatidylglycerophosphate  (cytosol)
   Genes: PAg2_S8_assembly.RAST.CDS.279 or PAg2_S8_assembly.RAST.CDS.279_mRNA

12. isopentadecanoyl-Phosphatidylglycerophosphate phosphohydrolase, EC 3.1.3.27
   H2O + Diisopentadecanoylphosphatidylglycerophosphate → Phosphate + H+ + Diisopentadecanoylphosphatidylglycerol  (cytosol)
   Genes: (PAg2_S8_assembly.RAST.CDS.3268 or PAg2_S8_assembly.RAST.CDS.3268_mRNA) or (PAg2_S8_assembly.RAST.CDS.973 or PAg2_S8_assembly.RAST.CDS.973_mRNA)

13. anteisopentadecanoyl-glycerol-3-phosphate O-acyltransferase, EC 2.3.1.15
   Glycerol-3-phosphate + fa4coa → CoA + 1-anteisopentadecanoyl-sn-glycerol 3-phosphate  (cytosol)
   Genes: PAg2_S8_assembly.RAST.CDS.1956 or PAg2_S8_assembly.RAST.CDS.1956_mRNA

14. isoheptadecanoyl-glycerol-3-phosphate O-acyltransferase, EC 2.3.1.15
   Glycerol-3-phosphate + fa11coa → CoA + 1-isoheptadecanoyl-sn-glycerol 3-phosphate  (cytosol)
   Genes: PAg2_S8_assembly.RAST.CDS.1956 or PAg2_S8_assembly.RAST.CDS.1956_mRNA

15. Lysophospholipase L2 (2-acylglycerophosphotidate, n-C12:0), EC 3.1.1.5
   H2O + 2-dodecanoyl-sn-glycerol 3-phosphate ⇌ 2 H+ + Glycerol-3-phosphate + ddca  (cytosol)
   Genes: PAg2_S8_assembly.RAST.CDS.3018 or PAg2_S8_assembly.RAST.CDS.3018_mRNA

16. Lysophospholipase L1 (2-acylglycerophosphotidate, n-C12:0) (periplasm), EC 3.1.1.5
   H2O + 1-dodecanoyl-sn-glycerol 3-phosphate ⇌ H+ + Glycerol-3-phosphate + ddca  (cytosol)
   Genes: PAg2_S8_assembly.RAST.CDS.3018 or PAg2_S8_assembly.RAST.CDS.3018_mRNA

17. Lysophospholipase L2 (2-acylglycerophosphotidate, n-C18:1), EC 3.1.1.5
   H2O + 2-octadec-11-enoyl-sn-glycerol 3-phosphate ⇌ 2 H+ + Glycerol-3-phosphate + octadecenoate  (cytosol)
   Genes: PAg2_S8_assembly.RAST.CDS.3018 or PAg2_S8_assembly.RAST.CDS.3018_mRNA

18. Lysophospholipase L1 (2-acylglycerophosphotidate, n-C18:1) (periplasm), EC 3.1.1.5
   H2O + 1-octadec-11-enoyl-sn-glycerol 3-phosphate ⇌ 2 H+ + Glycerol-3-phosphate + octadecenoate  (cytosol)
   Genes: PAg2_S8_assembly.RAST.CDS.3018 or PAg2_S8_assembly.RAST.CDS.3018_mRNA

19. anteisopentadecanoyl-CDPdiacylglycerol:sn-glycerol-3-phosphate 3-phosphatidyltransferase, EC 2.7.8.5
   Glycerol-3-phosphate + CDP-1,2-dianteisopentadecanoylglycerol ⇌ CMP + Dianteisopentadecanoylphosphatidylglycerophosphate  (cytosol)
   Genes: PAg2_S8_assembly.RAST.CDS.279 or PAg2_S8_assembly.RAST.CDS.279_mRNA

20. anteisopentadecanoyl-Phosphatidylglycerophosphate phosphohydrolase, EC 3.1.3.27
   H2O + Dianteisopentadecanoylphosphatidylglycerophosphate → Phosphate + H+ + Dianteisopentadecanoylphosphatidylglycerol  (cytosol)
   Genes: (PAg2_S8_assembly.RAST.CDS.3268 or PAg2_S8_assembly.RAST.CDS.3268_mRNA) or (PAg2_S8_assembly.RAST.CDS.973 or PAg2_S8_assembly.RAST.CDS.973_mRNA)

21. glycerol-3-phosphate acyltransferase (C18:0), EC 2.3.1.15
   H+ + Glycerol-3-phosphate + Octadecanoyl-ACP → ACP + 1-octadecanoyl-sn-glycerol 3-phosphate  (cytosol)
   Genes: PAg2_S8_assembly.RAST.CDS.1956 or PAg2_S8_assembly.RAST.CDS.1956_mRNA

22. acyl-[acyl-carrier-protein] synthetase  (n-C16:1), EC 6.2.1.20
   ATP + ACP + hexadecenoate → PPi + AMP + 2 H+ + Hexadecenoyl-ACP  (cytosol)
   Genes: PAg2_S8_assembly.RAST.CDS.2161 or ((PAg2_S8_assembly.RAST.CDS.296 or PAg2_S8_assembly.RAST.CDS.296_mRNA or PAg2_S8_assembly.RAST.CDS.297 or PAg2_S8_assembly.RAST.CDS.297_mRNA or PAg2_S8_assembly.RAST.CDS.360 or PAg2_S8_assembly.RAST.CDS.360_mRNA) and PAg2_S8_assembly.RAST.CDS.2161)

23. glycerol-3-phosphate acyltransferase (C16:1), EC 2.3.1.15
   2 H+ + Glycerol-3-phosphate + Hexadecenoyl-ACP → ACP + 1-hexadec-9-enoyl-sn-glycerol 3-phosphate  (cytosol)
   Genes: PAg2_S8_assembly.RAST.CDS.1956 or PAg2_S8_assembly.RAST.CDS.1956_mRNA

24. palmitate acyl carrier protein ligase, EC 6.2.1.20
   ATP + Palmitate + ACP → PPi + AMP + 2 H+ + Palmitoyl-ACP  (cytosol)
   Genes: PAg2_S8_assembly.RAST.CDS.2161 or PAg2_S8_assembly.RAST.CDS.2161

25. glycerol-3-phosphate acyltransferase (C16:0), EC 2.3.1.15
   2 H+ + Glycerol-3-phosphate + Palmitoyl-ACP → ACP + 1-hexadecanoyl-sn-glycerol 3-phosphate  (cytosol)
   Genes: (PAg2_S8_assembly.RAST.CDS.1956 or PAg2_S8_assembly.RAST.CDS.1956_mRNA) or (PAg2_S8_assembly.RAST.CDS.296 or PAg2_S8_assembly.RAST.CDS.296_mRNA or PAg2_S8_assembly.RAST.CDS.297 or PAg2_S8_assembly.RAST.CDS.297_mRNA or PAg2_S8_assembly.RAST.CDS.360 or PAg2_S8_assembly.RAST.CDS.360_mRNA)

26. acyl-[acyl-carrier-protein] synthetase  (n-C8:0), EC 6.2.1.20, 6.2.1.47
   ATP + octanoate + ACP → PPi + AMP + H+ + Octanoyl-ACP  (cytosol)
   Genes: PAg2_S8_assembly.RAST.CDS.2161 or PAg2_S8_assembly.RAST.CDS.2161

27. laurate acyl carrier protein ligase, EC 6.2.1.20
   ATP + ddca + ACP → PPi + AMP + H+ + Dodecanoyl-ACP  (cytosol)
   Genes: PAg2_S8_assembly.RAST.CDS.2161 and (PAg2_S8_assembly.RAST.CDS.296 or PAg2_S8_assembly.RAST.CDS.296_mRNA or PAg2_S8_assembly.RAST.CDS.297 or PAg2_S8_assembly.RAST.CDS.297_mRNA or PAg2_S8_assembly.RAST.CDS.360 or PAg2_S8_assembly.RAST.CDS.360_mRNA) and PAg2_S8_assembly.RAST.CDS.2161

28. glycerol-3-phosphate acyltransferase (C12:0), EC 2.3.1.15
   Glycerol-3-phosphate + Dodecanoyl-ACP → ACP + 1-dodecanoyl-sn-glycerol 3-phosphate  (cytosol)
   Genes: (PAg2_S8_assembly.RAST.CDS.1956 or PAg2_S8_assembly.RAST.CDS.1956_mRNA) and (PAg2_S8_assembly.RAST.CDS.296 or PAg2_S8_assembly.RAST.CDS.296_mRNA or PAg2_S8_assembly.RAST.CDS.297 or PAg2_S8_assembly.RAST.CDS.297_mRNA or PAg2_S8_assembly.RAST.CDS.360 or PAg2_S8_assembly.RAST.CDS.360_mRNA)

29. acyl-[acyl-carrier-protein] synthetase  (n-C14:1), EC 6.2.1.20
   ATP + ACP + tetradecenoate → PPi + AMP + 2 H+ + Tetradecenoyl-ACP  (cytosol)
   Genes: PAg2_S8_assembly.RAST.CDS.296 or PAg2_S8_assembly.RAST.CDS.296_mRNA or PAg2_S8_assembly.RAST.CDS.297 or PAg2_S8_assembly.RAST.CDS.297_mRNA or PAg2_S8_assembly.RAST.CDS.360 or PAg2_S8_assembly.RAST.CDS.360_mRNA

30. glycerol-3-phosphate acyltransferase (C14:1), EC 2.3.1.15
   2 H+ + Glycerol-3-phosphate + Tetradecenoyl-ACP → ACP + 1-tetradec-7-enoyl-sn-glycerol 3-phosphate  (cytosol)
   Genes: (PAg2_S8_assembly.RAST.CDS.1956 or PAg2_S8_assembly.RAST.CDS.1956_mRNA) or (PAg2_S8_assembly.RAST.CDS.296 or PAg2_S8_assembly.RAST.CDS.296_mRNA or PAg2_S8_assembly.RAST.CDS.297 or PAg2_S8_assembly.RAST.CDS.297_mRNA or PAg2_S8_assembly.RAST.CDS.360 or PAg2_S8_assembly.RAST.CDS.360_mRNA)

31. GramNegativeBiomass
   0.0121667 DNA + 0.544167 Protein + 0.191167 mRNA + 0.00160004 CoA + 0.00160004 ACP + 0.00160004 NAD + 0.00160004 NADP + 0.00160004 K+ + 0.00160004 Mg + 0.00160004 fe3 + 0.00160004 Ca2+ + 0.00160004 Cl- + 0.00160004 Co2+ + 0.00160004 Cu2+ + 0.00160004 FAD + 0.00160004 Fe2+ + 0.00160004 Mn2+ + 0.00160004 Sulfate + 0.00160004 Zn2+ + 0.00160004 Pyridoxal phosphate + 0.00160004 Riboflavin + 0.00160004 S-Adenosyl-L-methionine + 0.00160004 10-Formyltetrahydrofolate + 0.00160004 Tetrahydrofolate + 0.00160004 5-Methyltetrahydrofolate + 0.00160004 GSH + 0.00160004 Heme + 0.00160004 Siroheme + 0.00160004 Spermidine + 0.00160004 Putrescine + 0.00160004 TPP + 0.00160004 Ubiquinone-8 + 0.00160004 2-Demethylmenaquinone 8 + 0.00160004 Menaquinone 8 + 0.00160004 Calomide + 0.0248035 Stearoylcardiolipin (B. subtilis) + 0.0248035 Phosphatidylglycerol dioctadecanoyl + 0.0248035 phosphatidylethanolamine dioctadecanoyl + 0.0320793 Lauroyl-KDO2-lipid IV(A) + 0.0320793 Bactoprenyl diphosphate + 0.0320793 Peptidoglycan polymer (n subunits) + 40 ATP + 40 H2O → 0.00160004 apo-ACP + 39.9984 Phosphate + 0.00160004 Dimethylbenzimidazole + 0.00160004 Cobinamide + 0.0320793 Peptidoglycan polymer (n-1 subunits) + 40 ADP + 40 H+ + Biomass  (cytosol)

32. Peptidoglycan subunit synthesis
   Undecaprenyl-diphospho-N-acetylmuramoyl--N-acetylglucosamine-L-ala-D-glu-meso-2-6-diaminopimeloyl-D-ala-D-ala + Peptidoglycan polymer (n-1 subunits) ⇌ Bactoprenyl diphosphate + Peptidoglycan polymer (n subunits)  (cytosol)
   Genes: PAg2_S8_assembly.RAST.CDS.2736 or PAg2_S8_assembly.RAST.CDS.3826

33. Lysophospholipase L1 (2-acylglycerophosphotidate, n-C14:1) (periplasm), EC 3.1.1.5
   H2O + 1-tetradec-7-enoyl-sn-glycerol 3-phosphate → 2 H+ + Glycerol-3-phosphate + tetradecenoate  (cytosol)
   Genes: PAg2_S8_assembly.RAST.CDS.3018 or PAg2_S8_assembly.RAST.CDS.3018_mRNA

34. Phosphatidylglycerol synthase (n-C16:0), EC 2.7.8.5
   Glycerol-3-phosphate + CDP-1,2-dihexadecanoylglycerol ⇌ CMP + Phosphatidylglycerophosphate dihexadecanoyl  (cytosol)
   Genes: PAg2_S8_assembly.RAST.CDS.279 or PAg2_S8_assembly.RAST.CDS.279_mRNA

35. phosphatidylglycerol phosphate phosphatase (n-C16:0), EC 3.1.3.27
   H2O + Phosphatidylglycerophosphate dihexadecanoyl → Phosphate + H+ + Phosphatidylglycerol dihexadecanoyl  (cytosol)
   Genes: (PAg2_S8_assembly.RAST.CDS.3268 or PAg2_S8_assembly.RAST.CDS.3268_mRNA) or (PAg2_S8_assembly.RAST.CDS.973 or PAg2_S8_assembly.RAST.CDS.973_mRNA)

36. apolipoprotein N-acyltransferase (phosphatidylglycerol, periplasm)
   applipoprotein + Phosphatidylglycerol dihexadecanoyl ⇌ H+ + Lipoprotein + 2-Acyl-sn-glycero-3-phosphoglycerol hexadecanoyl  (cytosol)
   Genes: PAg2_S8_assembly.RAST.CDS.3430

37. apolipoprotein N-acyltransferase (phosphatidylethanolamine, periplasm)
   applipoprotein + phosphatidylethanolamine dihexadecanoyl ⇌ H+ + Lipoprotein + 2-Acyl-sn-glycero-3-phosphoethanolamine (n-C16:0)  (cytosol)
   Genes: PAg2_S8_assembly.RAST.CDS.3430

38. 2-acyl-glycerophospho-ethanolamine acyltransferase (n-C16:0), EC 2.3.1.40
   ATP + Palmitate + 2-Acyl-sn-glycero-3-phosphoethanolamine (n-C16:0) → PPi + AMP + H+ + phosphatidylethanolamine dihexadecanoyl  (cytosol)
   Genes: PAg2_S8_assembly.RAST.CDS.2161 or PAg2_S8_assembly.RAST.CDS.2161

39. 2-acyl-glycerophospho-glycerol acyltransferase (n-C16:0), EC 2.3.1.40
   ATP + Palmitate + 2-Acyl-sn-glycero-3-phosphoglycerol hexadecanoyl → PPi + AMP + H+ + Phosphatidylglycerol dihexadecanoyl  (cytosol)
   Genes: PAg2_S8_assembly.RAST.CDS.2161 or PAg2_S8_assembly.RAST.CDS.2161

40. Lysophospholipase L2 (2-acylglycerophosphoglycerol, n-C16:0), EC 3.1.1.5
   H2O + 2-Acyl-sn-glycero-3-phosphoglycerol hexadecanoyl ⇌ H+ + Palmitate + Glycerophosphoglycerol  (cytosol)
   Genes: PAg2_S8_assembly.RAST.CDS.3018 or PAg2_S8_assembly.RAST.CDS.3018_mRNA

41. Lysophospholipase L2 (2-acylglycerophosphotidate, n-C16:0), EC 3.1.1.5
   H2O + 2-hexadecanoyl-sn-glycerol 3-phosphate ⇌ 2 H+ + Glycerol-3-phosphate + Palmitate  (cytosol)
   Genes: PAg2_S8_assembly.RAST.CDS.3018 or PAg2_S8_assembly.RAST.CDS.3018_mRNA

42. Phosphatidylglycerol synthase (n-C18:1), EC 2.7.8.5
   Glycerol-3-phosphate + CDP-1,2-dioctadec-11-enoylglycerol ⇌ CMP + Phosphatidylglycerophosphate dioctadec-11-enoyl  (cytosol)
   Genes: PAg2_S8_assembly.RAST.CDS.279 or PAg2_S8_assembly.RAST.CDS.279_mRNA

43. phosphatidylglycerol phosphate phosphatase (n-C18:1), EC 3.1.3.27
   H2O + Phosphatidylglycerophosphate dioctadec-11-enoyl → Phosphate + H+ + Phosphatidylglycerol dioctadec-11-enoyl  (cytosol)
   Genes: (PAg2_S8_assembly.RAST.CDS.3268 or PAg2_S8_assembly.RAST.CDS.3268_mRNA) or (PAg2_S8_assembly.RAST.CDS.973 or PAg2_S8_assembly.RAST.CDS.973_mRNA)

44. Lysophospholipase L2 (2-acylglycerophosphotidate, n-C18:0), EC 3.1.1.5
   H2O + 2-octadecanoyl-sn-glycerol 3-phosphate ⇌ 2 H+ + Glycerol-3-phosphate + ocdca  (cytosol)
   Genes: PAg2_S8_assembly.RAST.CDS.3018 or PAg2_S8_assembly.RAST.CDS.3018_mRNA

45. isopentadecanoyl-glycerol-3-phosphate O-acyltransferase, EC 2.3.1.15
   Glycerol-3-phosphate + fa3coa → CoA + 1-isopentadecanoyl-sn-glycerol 3-phosphate  (cytosol)
   Genes: PAg2_S8_assembly.RAST.CDS.1956 or PAg2_S8_assembly.RAST.CDS.1956_mRNA

46. Lysophospholipase L1 (2-acylglycerophosphotidate, n-C18:0) (periplasm), EC 3.1.1.5
   H2O + 1-octadecanoyl-sn-glycerol 3-phosphate ⇌ H+ + Glycerol-3-phosphate + ocdca  (cytosol)
   Genes: PAg2_S8_assembly.RAST.CDS.3018 or PAg2_S8_assembly.RAST.CDS.3018_mRNA

47. isohexadecanoyl-CDPdiacylglycerol:sn-glycerol-3-phosphate 3-phosphatidyltransferase, EC 2.7.8.5
   Glycerol-3-phosphate + CDP-1,2-diisohexadecanoylglycerol ⇌ CMP + Diisohexadecanoylphosphatidylglycerophosphate  (cytosol)
   Genes: PAg2_S8_assembly.RAST.CDS.279 or PAg2_S8_assembly.RAST.CDS.279_mRNA

48. isohexadecanoyl-Phosphatidylglycerophosphate phosphohydrolase, EC 3.1.3.27
   H2O + Diisohexadecanoylphosphatidylglycerophosphate → Phosphate + H+ + Diisohexadecanoylphosphatidylglycerol  (cytosol)
   Genes: (PAg2_S8_assembly.RAST.CDS.3268 or PAg2_S8_assembly.RAST.CDS.3268_mRNA) or (PAg2_S8_assembly.RAST.CDS.973 or PAg2_S8_assembly.RAST.CDS.973_mRNA)

49. Lysophospholipase L2 (2-acylglycerophosphotidate, n-C16:1), EC 3.1.1.5
   H2O + 2-hexadec-9-enoyl-sn-glycerol 3-phosphate ⇌ 2 H+ + Glycerol-3-phosphate + hexadecenoate  (cytosol)
   Genes: PAg2_S8_assembly.RAST.CDS.3018 or PAg2_S8_assembly.RAST.CDS.3018_mRNA

50. glycerol-3-phosphate dehydrogenase (menaquinone-8), EC 1.1.99.5
   Glycerol-3-phosphate + Menaquinone 8 → Glycerone-phosphate + Menaquinol 8  (cytosol)
   Genes: PAg2_S8_assembly.RAST.CDS.2713 or PAg2_S8_assembly.RAST.CDS.2713_mRNA

51. fumarate reductase, EC 1.3.99.1
   Fumarate + Menaquinol 8 ⇌ Succinate + Menaquinone 8  (cytosol)
   Genes: (PAg2_S8_assembly.RAST.CDS.17 or PAg2_S8_assembly.RAST.CDS.17_mRNA) and (PAg2_S8_assembly.RAST.CDS.15 or PAg2_S8_assembly.RAST.CDS.15_mRNA) and (PAg2_S8_assembly.RAST.CDS.14 or PAg2_S8_assembly.RAST.CDS.14_mRNA) and (PAg2_S8_assembly.RAST.CDS.16 or PAg2_S8_assembly.RAST.CDS.16_mRNA)

52. protoporphyrinogen oxidase (anaerobic), EC 1.3.3.4
   3 Fumarate + ProtoporphyrinogenIX ⇌ 3 Succinate + Protoporphyrin  (cytosol)
   Genes: (PAg2_S8_assembly.RAST.CDS.3047 or PAg2_S8_assembly.RAST.CDS.3047_mRNA) or PAg2_S8_assembly.RAST.CDS.3047

53. fumarate reductase, EC 1.3.99.1
   Fumarate + 2-Demethylmenaquinol 8 ⇌ Succinate + 2-Demethylmenaquinone 8  (cytosol)
   Genes: (PAg2_S8_assembly.RAST.CDS.17 or PAg2_S8_assembly.RAST.CDS.17_mRNA) and (PAg2_S8_assembly.RAST.CDS.15 or PAg2_S8_assembly.RAST.CDS.15_mRNA) and (PAg2_S8_assembly.RAST.CDS.14 or PAg2_S8_assembly.RAST.CDS.14_mRNA) and (PAg2_S8_assembly.RAST.CDS.16 or PAg2_S8_assembly.RAST.CDS.16_mRNA)

54. O-Succinyl-L-homoserine succinate-lyase (adding cysteine), EC 2.5.1.48
   Succinate + H+ + Cystathionine ⇌ L-Cysteine + O-Succinyl-L-homoserine  (cytosol)
   Genes: PAg2_S8_assembly.RAST.CDS.4201 or PAg2_S8_assembly.RAST.CDS.4201_mRNA

55. Gly-Cys aminopeptidase, EC 3.4.11.2
   H2O + Gly-Cys ⇌ Glycine + L-Cysteine  (cytosol)
   Genes: (PAg2_S8_assembly.RAST.CDS.1731 or PAg2_S8_assembly.RAST.CDS.1731_mRNA or PAg2_S8_assembly.RAST.CDS.4498 or PAg2_S8_assembly.RAST.CDS.4498_mRNA) or (PAg2_S8_assembly.RAST.CDS.2175 or PAg2_S8_assembly.RAST.CDS.2175_mRNA) or (PAg2_S8_assembly.RAST.CDS.223 or PAg2_S8_assembly.RAST.CDS.223_mRNA) or PAg2_S8_assembly.RAST.CDS.143 or (PAg2_S8_assembly.RAST.CDS.3552 or PAg2_S8_assembly.RAST.CDS.3552_mRNA) or PAg2_S8_assembly.RAST.CDS.143

56. aminopeptidase, EC 3.4.13.18
   H2O + gly-asp-L ⇌ Glycine + L-Aspartate  (cytosol)
   Genes: (PAg2_S8_assembly.RAST.CDS.1731 or PAg2_S8_assembly.RAST.CDS.1731_mRNA or PAg2_S8_assembly.RAST.CDS.4498 or PAg2_S8_assembly.RAST.CDS.4498_mRNA) or (PAg2_S8_assembly.RAST.CDS.2175 or PAg2_S8_assembly.RAST.CDS.2175_mRNA) or (PAg2_S8_assembly.RAST.CDS.223 or PAg2_S8_assembly.RAST.CDS.223_mRNA) or PAg2_S8_assembly.RAST.CDS.143 or (PAg2_S8_assembly.RAST.CDS.3552 or PAg2_S8_assembly.RAST.CDS.3552_mRNA) or PAg2_S8_assembly.RAST.CDS.143

57. Gly-Phe aminopeptidase, EC 3.4.11.2
   H2O + Gly-Phe ⇌ Glycine + L-Phenylalanine  (cytosol)
   Genes: (PAg2_S8_assembly.RAST.CDS.1731 or PAg2_S8_assembly.RAST.CDS.1731_mRNA or PAg2_S8_assembly.RAST.CDS.4498 or PAg2_S8_assembly.RAST.CDS.4498_mRNA) or (PAg2_S8_assembly.RAST.CDS.2175 or PAg2_S8_assembly.RAST.CDS.2175_mRNA) or (PAg2_S8_assembly.RAST.CDS.223 or PAg2_S8_assembly.RAST.CDS.223_mRNA) or PAg2_S8_assembly.RAST.CDS.143 or (PAg2_S8_assembly.RAST.CDS.3552 or PAg2_S8_assembly.RAST.CDS.3552_mRNA) or PAg2_S8_assembly.RAST.CDS.143

58. aminopeptidase, EC 3.4.13.18
   H2O + L-alanylglycine ⇌ Glycine + L-Alanine  (cytosol)
   Genes: (PAg2_S8_assembly.RAST.CDS.1731 or PAg2_S8_assembly.RAST.CDS.1731_mRNA or PAg2_S8_assembly.RAST.CDS.4498 or PAg2_S8_assembly.RAST.CDS.4498_mRNA) or (PAg2_S8_assembly.RAST.CDS.2175 or PAg2_S8_assembly.RAST.CDS.2175_mRNA) or (PAg2_S8_assembly.RAST.CDS.223 or PAg2_S8_assembly.RAST.CDS.223_mRNA) or PAg2_S8_assembly.RAST.CDS.143 or (PAg2_S8_assembly.RAST.CDS.3552 or PAg2_S8_assembly.RAST.CDS.3552_mRNA) or PAg2_S8_assembly.RAST.CDS.143

59. Gly-Try aminopeptidase, EC 3.4.11.2
   H2O + Gly-Tyr ⇌ Glycine + L-Tyrosine  (cytosol)
   Genes: (PAg2_S8_assembly.RAST.CDS.1731 or PAg2_S8_assembly.RAST.CDS.1731_mRNA or PAg2_S8_assembly.RAST.CDS.4498 or PAg2_S8_assembly.RAST.CDS.4498_mRNA) or (PAg2_S8_assembly.RAST.CDS.2175 or PAg2_S8_assembly.RAST.CDS.2175_mRNA) or (PAg2_S8_assembly.RAST.CDS.223 or PAg2_S8_assembly.RAST.CDS.223_mRNA) or PAg2_S8_assembly.RAST.CDS.143 or (PAg2_S8_assembly.RAST.CDS.3552 or PAg2_S8_assembly.RAST.CDS.3552_mRNA) or PAg2_S8_assembly.RAST.CDS.143

60. aminopeptidase, EC 3.4.13.18
   H2O + Gly-Gln ⇌ Glycine + L-Glutamine  (cytosol)
   Genes: (PAg2_S8_assembly.RAST.CDS.1731 or PAg2_S8_assembly.RAST.CDS.1731_mRNA or PAg2_S8_assembly.RAST.CDS.4498 or PAg2_S8_assembly.RAST.CDS.4498_mRNA) or (PAg2_S8_assembly.RAST.CDS.2175 or PAg2_S8_assembly.RAST.CDS.2175_mRNA) or (PAg2_S8_assembly.RAST.CDS.223 or PAg2_S8_assembly.RAST.CDS.223_mRNA) or PAg2_S8_assembly.RAST.CDS.143 or (PAg2_S8_assembly.RAST.CDS.3552 or PAg2_S8_assembly.RAST.CDS.3552_mRNA) or PAg2_S8_assembly.RAST.CDS.143

61. methionyl aminopeptidase
   H2O + gly-glu-L ⇌ L-Glutamate + Glycine  (cytosol)
   Genes: (PAg2_S8_assembly.RAST.CDS.1731 or PAg2_S8_assembly.RAST.CDS.1731_mRNA or PAg2_S8_assembly.RAST.CDS.4498 or PAg2_S8_assembly.RAST.CDS.4498_mRNA) or (PAg2_S8_assembly.RAST.CDS.2175 or PAg2_S8_assembly.RAST.CDS.2175_mRNA) or (PAg2_S8_assembly.RAST.CDS.223 or PAg2_S8_assembly.RAST.CDS.223_mRNA) or PAg2_S8_assembly.RAST.CDS.143 or (PAg2_S8_assembly.RAST.CDS.3552 or PAg2_S8_assembly.RAST.CDS.3552_mRNA) or PAg2_S8_assembly.RAST.CDS.143

62. 10-Formyltetrahydrofolate:L-glutamate ligase (ADP-forming), EC 6.3.2.12, 6.3.2.17
   ATP + L-Glutamate + 10-Formyltetrahydrofolate → ADP + Phosphate + H+ + 10-Formyl-THF-L-glutamate  (cytosol)
   Genes: PAg2_S8_assembly.RAST.CDS.3137 and PAg2_S8_assembly.RAST.CDS.3137

63. Protein synthesis (B. subtilis)
   0.388589 L-Glutamate + 27.685 H2O + 35.595 ATP + 0.904338 Glycine + 0.759012 L-Alanine + 0.506271 L-Lysine + 0.356206 L-Aspartate + 0.437557 L-Arginine + 0.388589 L-Glutamine + 0.318295 L-Serine + 0.226677 L-Methionine + 0.0837204 L-Tryptophan + 0.274066 L-Phenylalanine + 0.21404 L-Tyrosine + 0.135058 L-Cysteine + 0.665814 L-Leucine + 0.140587 L-Histidine + 0.326983 L-Proline + 0.356206 L-Asparagine + 0.624744 L-Valine + 0.374372 L-Threonine + 0.428869 L-Isoleucine → Protein + 35.595 ADP + 35.595 Phosphate + 35.595 H+  (cytosol)
   Genes: (PAg2_S8_assembly.RAST.CDS.2075 or PAg2_S8_assembly.RAST.CDS.2075_mRNA) and PAg2_S8_assembly.RAST.CDS.3314 and (PAg2_S8_assembly.RAST.CDS.2824 or PAg2_S8_assembly.RAST.CDS.2824_mRNA) and (PAg2_S8_assembly.RAST.CDS.2814 or PAg2_S8_assembly.RAST.CDS.2814_mRNA) and (PAg2_S8_assembly.RAST.CDS.2817 or PAg2_S8_assembly.RAST.CDS.2817_mRNA) and (PAg2_S8_assembly.RAST.CDS.2804 or PAg2_S8_assembly.RAST.CDS.2804_mRNA) and (PAg2_S8_assembly.RAST.CDS.3931 or PAg2_S8_assembly.RAST.CDS.3931_mRNA) and (PAg2_S8_assembly.RAST.CDS.2811 or PAg2_S8_assembly.RAST.CDS.2811_mRNA) and (PAg2_S8_assembly.RAST.CDS.2301 or PAg2_S8_assembly.RAST.CDS.2301_mRNA) and (PAg2_S8_assembly.RAST.CDS.1449 or PAg2_S8_assembly.RAST.CDS.1449_mRNA) and (PAg2_S8_assembly.RAST.CDS.2105 or PAg2_S8_assembly.RAST.CDS.2105_mRNA) and (PAg2_S8_assembly.RAST.CDS.4567 or PAg2_S8_assembly.RAST.CDS.4567_mRNA) and (PAg2_S8_assembly.RAST.CDS.4292 or PAg2_S8_assembly.RAST.CDS.4292_mRNA) and (PAg2_S8_assembly.RAST.CDS.2921 or PAg2_S8_assembly.RAST.CDS.2921_mRNA) and (PAg2_S8_assembly.RAST.CDS.2799 or PAg2_S8_assembly.RAST.CDS.2799_mRNA) and (PAg2_S8_assembly.RAST.CDS.2795 or PAg2_S8_assembly.RAST.CDS.2795_mRNA) and PAg2_S8_assembly.RAST.CDS.2815 and (PAg2_S8_assembly.RAST.CDS.4565 or PAg2_S8_assembly.RAST.CDS.4565_mRNA) and (PAg2_S8_assembly.RAST.CDS.2798 or PAg2_S8_assembly.RAST.CDS.2798_mRNA) and (PAg2_S8_assembly.RAST.CDS.2807 or PAg2_S8_assembly.RAST.CDS.2807_mRNA) and (PAg2_S8_assembly.RAST.CDS.4566 or PAg2_S8_assembly.RAST.CDS.4566_mRNA) and (PAg2_S8_assembly.RAST.CDS.2790 or PAg2_S8_assembly.RAST.CDS.2790_mRNA) and (PAg2_S8_assembly.RAST.CDS.2806 or PAg2_S8_assembly.RAST.CDS.2806_mRNA) and (PAg2_S8_assembly.RAST.CDS.2135 or PAg2_S8_assembly.RAST.CDS.2135_mRNA) and (PAg2_S8_assembly.RAST.CDS.4478 or PAg2_S8_assembly.RAST.CDS.4478_mRNA) and (PAg2_S8_assembly.RAST.CDS.2797 or PAg2_S8_assembly.RAST.CDS.2797_mRNA) and PAg2_S8_assembly.RAST.CDS.2805 and (PAg2_S8_assembly.RAST.CDS.2808 or PAg2_S8_assembly.RAST.CDS.2808_mRNA) and (PAg2_S8_assembly.RAST.CDS.4568 or PAg2_S8_assembly.RAST.CDS.4568_mRNA) and (PAg2_S8_assembly.RAST.CDS.3933 or PAg2_S8_assembly.RAST.CDS.3933_mRNA) and (PAg2_S8_assembly.RAST.CDS.2173 or PAg2_S8_assembly.RAST.CDS.2173_mRNA) and (PAg2_S8_assembly.RAST.CDS.2909 or PAg2_S8_assembly.RAST.CDS.2909_mRNA) and (PAg2_S8_assembly.RAST.CDS.694 or PAg2_S8_assembly.RAST.CDS.694_mRNA) and (PAg2_S8_assembly.RAST.CDS.2459 or PAg2_S8_assembly.RAST.CDS.2459_mRNA) and (PAg2_S8_assembly.RAST.CDS.3424 or PAg2_S8_assembly.RAST.CDS.3424_mRNA) and (PAg2_S8_assembly.RAST.CDS.2813 or PAg2_S8_assembly.RAST.CDS.2813_mRNA) and (PAg2_S8_assembly.RAST.CDS.2810 or PAg2_S8_assembly.RAST.CDS.2810_mRNA) and (PAg2_S8_assembly.RAST.CDS.221 or PAg2_S8_assembly.RAST.CDS.221_mRNA) and (PAg2_S8_assembly.RAST.CDS.2784 or PAg2_S8_assembly.RAST.CDS.2784_mRNA) and (PAg2_S8_assembly.RAST.CDS.3354 or PAg2_S8_assembly.RAST.CDS.3354_mRNA) and (PAg2_S8_assembly.RAST.CDS.193 or PAg2_S8_assembly.RAST.CDS.193_mRNA) and (PAg2_S8_assembly.RAST.CDS.4497 or PAg2_S8_assembly.RAST.CDS.4497_mRNA) and (PAg2_S8_assembly.RAST.CDS.2106 or PAg2_S8_assembly.RAST.CDS.2106_mRNA) and (PAg2_S8_assembly.RAST.CDS.2800 or PAg2_S8_assembly.RAST.CDS.2800_mRNA) and (PAg2_S8_assembly.RAST.CDS.2076 or PAg2_S8_assembly.RAST.CDS.2076_mRNA) and (PAg2_S8_assembly.RAST.CDS.1150 or PAg2_S8_assembly.RAST.CDS.1150_mRNA) and (PAg2_S8_assembly.RAST.CDS.599 or PAg2_S8_assembly.RAST.CDS.599_mRNA) and (PAg2_S8_assembly.RAST.CDS.4283 or PAg2_S8_assembly.RAST.CDS.4283_mRNA) and (PAg2_S8_assembly.RAST.CDS.4295 or PAg2_S8_assembly.RAST.CDS.4295_mRNA) and (PAg2_S8_assembly.RAST.CDS.2794 or PAg2_S8_assembly.RAST.CDS.2794_mRNA) and (PAg2_S8_assembly.RAST.CDS.2809 or PAg2_S8_assembly.RAST.CDS.2809_mRNA) and PAg2_S8_assembly.RAST.CDS.355 and (PAg2_S8_assembly.RAST.CDS.2803 or PAg2_S8_assembly.RAST.CDS.2803_mRNA) and (PAg2_S8_assembly.RAST.CDS.2796 or PAg2_S8_assembly.RAST.CDS.2796_mRNA) and (PAg2_S8_assembly.RAST.CDS.3234 or PAg2_S8_assembly.RAST.CDS.3234_mRNA) and (PAg2_S8_assembly.RAST.CDS.602 or PAg2_S8_assembly.RAST.CDS.602_mRNA) and (PAg2_S8_assembly.RAST.CDS.601 or PAg2_S8_assembly.RAST.CDS.601_mRNA) and (PAg2_S8_assembly.RAST.CDS.2783 or PAg2_S8_assembly.RAST.CDS.2783_mRNA) and PAg2_S8_assembly.RAST.CDS.4150 and (PAg2_S8_assembly.RAST.CDS.2922 or PAg2_S8_assembly.RAST.CDS.2922_mRNA) and (PAg2_S8_assembly.RAST.CDS.3542 or PAg2_S8_assembly.RAST.CDS.3542_mRNA) and (PAg2_S8_assembly.RAST.CDS.2802 or PAg2_S8_assembly.RAST.CDS.2802_mRNA) and PAg2_S8_assembly.RAST.CDS.4151 and (PAg2_S8_assembly.RAST.CDS.1137 or PAg2_S8_assembly.RAST.CDS.1137_mRNA) and (PAg2_S8_assembly.RAST.CDS.2792 or PAg2_S8_assembly.RAST.CDS.2792_mRNA) and (PAg2_S8_assembly.RAST.CDS.3315 or PAg2_S8_assembly.RAST.CDS.4199) and PAg2_S8_assembly.RAST.CDS.2534 and (PAg2_S8_assembly.RAST.CDS.603 or PAg2_S8_assembly.RAST.CDS.603_mRNA) and (PAg2_S8_assembly.RAST.CDS.2533 or PAg2_S8_assembly.RAST.CDS.2533_mRNA) and (PAg2_S8_assembly.RAST.CDS.604 or PAg2_S8_assembly.RAST.CDS.604_mRNA) and (PAg2_S8_assembly.RAST.CDS.2749 or PAg2_S8_assembly.RAST.CDS.2749_mRNA) and (PAg2_S8_assembly.RAST.CDS.2535 or PAg2_S8_assembly.RAST.CDS.2535_mRNA) and (PAg2_S8_assembly.RAST.CDS.2791 or PAg2_S8_assembly.RAST.CDS.2791_mRNA) and (PAg2_S8_assembly.RAST.CDS.3068 or PAg2_S8_assembly.RAST.CDS.3068_mRNA) and (PAg2_S8_assembly.RAST.CDS.2793 or PAg2_S8_assembly.RAST.CDS.2793_mRNA)

64. methionyl aminopeptidase
   H2O + ala-L-glu-L ⇌ L-Glutamate + L-Alanine  (cytosol)
   Genes: (PAg2_S8_assembly.RAST.CDS.1731 or PAg2_S8_assembly.RAST.CDS.1731_mRNA or PAg2_S8_assembly.RAST.CDS.4498 or PAg2_S8_assembly.RAST.CDS.4498_mRNA) or (PAg2_S8_assembly.RAST.CDS.2175 or PAg2_S8_assembly.RAST.CDS.2175_mRNA) or (PAg2_S8_assembly.RAST.CDS.223 or PAg2_S8_assembly.RAST.CDS.223_mRNA) or PAg2_S8_assembly.RAST.CDS.143 or (PAg2_S8_assembly.RAST.CDS.3552 or PAg2_S8_assembly.RAST.CDS.3552_mRNA) or PAg2_S8_assembly.RAST.CDS.143

65. gamma glutamyltranspeptidase family protein, EC 2.3.2.2
   L-Glutamate + H+ + L-3-Cyanoalanine → H2O + CO2 + gamma-Glutamyl-3-aminopropiononitrile  (cytosol)
   Genes: PAg2_S8_assembly.RAST.CDS.2689 or PAg2_S8_assembly.RAST.CDS.2947 or PAg2_S8_assembly.RAST.CDS.4383

66. methionyl aminopeptidase
   H2O + ala-L-Thr-L ⇌ L-Alanine + L-Threonine  (cytosol)
   Genes: (PAg2_S8_assembly.RAST.CDS.1731 or PAg2_S8_assembly.RAST.CDS.1731_mRNA or PAg2_S8_assembly.RAST.CDS.4498 or PAg2_S8_assembly.RAST.CDS.4498_mRNA) or (PAg2_S8_assembly.RAST.CDS.2175 or PAg2_S8_assembly.RAST.CDS.2175_mRNA) or (PAg2_S8_assembly.RAST.CDS.223 or PAg2_S8_assembly.RAST.CDS.223_mRNA) or PAg2_S8_assembly.RAST.CDS.143 or (PAg2_S8_assembly.RAST.CDS.3552 or PAg2_S8_assembly.RAST.CDS.3552_mRNA) or PAg2_S8_assembly.RAST.CDS.143

67. aminopeptidase, EC 3.4.13.18
   H2O + Ala-Gln ⇌ L-Alanine + L-Glutamine  (cytosol)
   Genes: (PAg2_S8_assembly.RAST.CDS.2175 or PAg2_S8_assembly.RAST.CDS.2175_mRNA) or (PAg2_S8_assembly.RAST.CDS.223 or PAg2_S8_assembly.RAST.CDS.223_mRNA) or (PAg2_S8_assembly.RAST.CDS.3552 or PAg2_S8_assembly.RAST.CDS.3552_mRNA)

68. aminopeptidase, EC 3.4.13.18
   H2O + ala-L-asp-L ⇌ L-Alanine + L-Aspartate  (cytosol)
   Genes: (PAg2_S8_assembly.RAST.CDS.1731 or PAg2_S8_assembly.RAST.CDS.1731_mRNA or PAg2_S8_assembly.RAST.CDS.4498 or PAg2_S8_assembly.RAST.CDS.4498_mRNA) or (PAg2_S8_assembly.RAST.CDS.2175 or PAg2_S8_assembly.RAST.CDS.2175_mRNA) or (PAg2_S8_assembly.RAST.CDS.223 or PAg2_S8_assembly.RAST.CDS.223_mRNA) or PAg2_S8_assembly.RAST.CDS.143 or (PAg2_S8_assembly.RAST.CDS.3552 or PAg2_S8_assembly.RAST.CDS.3552_mRNA) or PAg2_S8_assembly.RAST.CDS.143

69. aminopeptidase, EC 3.4.13.18
   H2O + Ala-His ⇌ L-Alanine + L-Histidine  (cytosol)
   Genes: (PAg2_S8_assembly.RAST.CDS.1731 or PAg2_S8_assembly.RAST.CDS.1731_mRNA or PAg2_S8_assembly.RAST.CDS.4498 or PAg2_S8_assembly.RAST.CDS.4498_mRNA) or (PAg2_S8_assembly.RAST.CDS.2175 or PAg2_S8_assembly.RAST.CDS.2175_mRNA) or (PAg2_S8_assembly.RAST.CDS.223 or PAg2_S8_assembly.RAST.CDS.223_mRNA) or PAg2_S8_assembly.RAST.CDS.143 or (PAg2_S8_assembly.RAST.CDS.3552 or PAg2_S8_assembly.RAST.CDS.3552_mRNA) or PAg2_S8_assembly.RAST.CDS.143

70. methionyl aminopeptidase
   H2O + H+ + met-L-ala-L ⇌ L-Alanine + L-Methionine  (cytosol)
   Genes: (PAg2_S8_assembly.RAST.CDS.1731 or PAg2_S8_assembly.RAST.CDS.1731_mRNA or PAg2_S8_assembly.RAST.CDS.4498 or PAg2_S8_assembly.RAST.CDS.4498_mRNA) or (PAg2_S8_assembly.RAST.CDS.2175 or PAg2_S8_assembly.RAST.CDS.2175_mRNA) or (PAg2_S8_assembly.RAST.CDS.223 or PAg2_S8_assembly.RAST.CDS.223_mRNA) or PAg2_S8_assembly.RAST.CDS.143 or (PAg2_S8_assembly.RAST.CDS.3552 or PAg2_S8_assembly.RAST.CDS.3552_mRNA) or PAg2_S8_assembly.RAST.CDS.143